A KEGG organism pathway
Organism: Dolichospermum sp. UKL201 (Prokaryotes > Bacteria > Cyanobacteriota > Dolichospermum)
Derived from the reference map by orthology, which does not show that the pathway is active here.
Only part of this genome's gene assignments is listed here.

[Reactions]
* Nitrogen => Ammonia. 16 ATP + Nitrogen + 8 Reduced ferredoxin + 8 H+ + 16 H2O <=> 16 Orthophosphate + 16 ADP + 8 Oxidized ferredoxin + 2 Ammonia + Hydrogen (R05185, EC 1.18.6.1). Catalysed by nitrogenase molybdenum-iron protein alpha chain: nifD (HEP80_05370).
* Ammonia => L-Glutamine. ATP + L-Glutamate + Ammonia <=> ADP + Orthophosphate + L-Glutamine (R00253, EC 6.3.1.2). Catalysed by glutamine synthetase: glnA (HEP80_02720).
* L-Glutamine => L-Glutamate. 2 L-Glutamate + 2 Oxidized ferredoxin <=> L-Glutamine + 2-Oxoglutarate + 2 Reduced ferredoxin + 2 H+ (R00021, EC 1.4.7.1). Catalysed by glutamate synthase (ferredoxin): gltB (HEP80_01330).

[Other genes on the map]
* ntrB (HEP80_20390): nitrate/nitrite transport system permease protein [K15577]
* ntrB (HEP80_22005): nitrate/nitrite transport system permease protein [K15577]

The pathway described above: Nitrogen metabolism - Dolichospermum sp. UKL201
KEGG pathway doz00910
Class: Metabolism > Energy metabolism
